Cardiolipin Biosynthesis CL(20:2(11Z,14Z)/18:2(9Z,12Z)/18:2(9Z,12Z)/22:5(4Z,7Z,10Z,13Z,16Z)) (SMP0703449)

Organism: Rattus norvegicus
Category: Metabolite Pathway / Metabolic

Description
Cardiolipin (CL) is an important component of the inner mitochondrial membrane where it constitutes about 20% of the total lipid composition. It is essential for the optimal function of numerous enzymes that are involved in mitochondrial energy metabolism (Wikipedia). Cardiolipin biosynthesis occurs mainly in the mitochondria, but there also exists an alternative synthesis route for CDP-diacylglycerol that takes place in the endoplasmic reticulum. This second route may supplement this pathway. All membrane-localized enzymes are coloured dark green in the image. First, dihydroxyacetone phosphate (or glycerone phosphate) from glycolysis is used by the cytosolic enzyme glycerol-3-phosphate dehydrogenase [NAD(+)] to synthesize sn-glycerol 3-phosphate. Second, the mitochondrial outer membrane enzyme glycerol-3-phosphate acyltransferase esterifies an acyl-group to the sn-1 position of sn-glycerol 3-phosphate to form 1-acyl-sn-glycerol 3-phosphate (lysophosphatidic acid or LPA). Third, the enzyme 1-acyl-sn-glycerol-3-phosphate acyltransferase converts LPA into phosphatidic acid (PA or 1,2-diacyl-sn-glycerol 3-phosphate) by esterifying an acyl-group to the sn-2 position of the glycerol backbone. PA is then transferred to the inner mitochondrial membrane to continue cardiolipin synthesis. Fourth, magnesium-dependent phosphatidate cytidylyltransferase catalyzes the conversion of PA into CDP-diacylglycerol. Fifth, CDP-diacylglycerol--glycerol-3-phosphate 3-phosphatidyltransferase synthesizes phosphatidylglycerophosphate (PGP). Sixth, phosphatidylglycerophosphatase and protein-tyrosine phosphatase dephosphorylates PGP to form phosphatidylglycerol (PG). Last, cardiolipin synthase catalyzes the synthesis of cardiolipin by transferring a phosphatidyl group from a second CDP-diacylglycerol to PG. It requires a divalent metal cation cofactor.

References
PMID 15057822, PMID 22673903, PMID 15489334, PMID 15632090